# Carbon fixation in photosynthetic organisms - Bacillus pumilus MTCC B6033
KEGG pathway bpum00710
Organism: Bacillus pumilus MTCC B6033 (Prokaryotes > Bacteria > Bacilli > Bacillus)
Projected from a reference pathway through KEGG orthologs, so not all of it need apply to this organism.
Only part of this genome's gene assignments is listed here.
Class: Metabolism > Energy metabolism

[Reductive pentose phosphate cycle (Calvin cycle) (module M00165, partly present)]
(1) CO2 + D-Ribulose 1,5-bisphosphate => 3-Phospho-D-glycerate. Reaction R00024.
(2) 3-Phospho-D-glycerate => 3-Phospho-D-glyceroyl phosphate. ATP + 3-Phospho-D-glycerate <=> ADP + 3-Phospho-D-glyceroyl phosphate (R01512, EC 2.7.2.3). Catalysed by phosphoglycerate kinase: pgk (BW16_16420).
(3) 3-Phospho-D-glyceroyl phosphate => D-Glyceraldehyde 3-phosphate. D-Glyceraldehyde 3-phosphate + Orthophosphate + NAD+ <=> 3-Phospho-D-glyceroyl phosphate + NADH + H+ (R01061, EC 1.2.1.12, 1.2.1.59). Catalysed by glyceraldehyde 3-phosphate dehydrogenase (phosphorylating): BW16_16425; glyceraldehyde-3-phosphate dehydrogenase (NAD(P)+) (phosphorylating): BW16_13745. Alternatively: D-Glyceraldehyde 3-phosphate + Orthophosphate + NADP+ <=> 3-Phospho-D-glyceroyl phosphate + NADPH + H+ (R01063, EC 1.2.1.59). Catalysed by glyceraldehyde-3-phosphate dehydrogenase (NAD(P)+) (phosphorylating): BW16_13745.
(4) D-Glyceraldehyde 3-phosphate <=> Glycerone phosphate (R01015, EC 5.3.1.1). Catalysed by triosephosphate isomerase (TIM): tpiA (BW16_16415).
(5) D-Glyceraldehyde 3-phosphate + Glycerone phosphate => D-Fructose 1,6-bisphosphate. D-Fructose 1,6-bisphosphate <=> Glycerone phosphate + D-Glyceraldehyde 3-phosphate (R01068, EC 4.1.2.13). Catalysed by fructose-bisphosphate aldolase, class II: BW16_17830.
(6) D-Fructose 1,6-bisphosphate => D-Fructose 6-phosphate. D-Fructose 1,6-bisphosphate + H2O <=> D-Fructose 6-phosphate + Orthophosphate (R00762, EC 3.1.3.11). Catalysed by fructose-1,6-bisphosphatase II: glpX (BW16_17815).
(7) D-Fructose 6-phosphate + D-Glyceraldehyde 3-phosphate <=> D-Erythrose 4-phosphate + D-Xylulose 5-phosphate (R01067, EC 2.2.1.1). Catalysed by transketolase: BW16_09315, BW16_12510, BW16_12515.
(8) D-Erythrose 4-phosphate + Glycerone phosphate => Sedoheptulose 1,7-bisphosphate. Sedoheptulose 1,7-bisphosphate <=> Glycerone phosphate + D-Erythrose 4-phosphate (R01829, EC 4.1.2.13). Catalysed by fructose-bisphosphate aldolase, class II: BW16_17830.
(9) From the product of step 7: D-Erythrose 4-phosphate + D-Fructose 6-phosphate => Sedoheptulose 7-phosphate + D-Glyceraldehyde 3-phosphate. Sedoheptulose 7-phosphate + D-Glyceraldehyde 3-phosphate <=> D-Erythrose 4-phosphate + D-Fructose 6-phosphate (R08575, EC 2.2.1.2). Catalysed by transaldolase: BW16_17825.
(10) From the product of step 8: Sedoheptulose 1,7-bisphosphate => Sedoheptulose 7-phosphate. Reaction R01845.
(11) Sedoheptulose 7-phosphate + D-Glyceraldehyde 3-phosphate <=> D-Ribose 5-phosphate + D-Xylulose 5-phosphate (R01641, EC 2.2.1.1). Catalysed by transketolase: BW16_09315, BW16_12510, BW16_12515.
(12) D-Ribose 5-phosphate <=> D-Ribulose 5-phosphate (R01056, EC 5.3.1.6). Catalysed by ribose 5-phosphate isomerase B: BW16_17740.
(13) From the product of step 11: D-Xylulose 5-phosphate => D-Ribulose 5-phosphate. D-Ribulose 5-phosphate <=> D-Xylulose 5-phosphate (R01529, EC 5.1.3.1). Catalysed by ribulose-phosphate 3-epimerase: BW16_08255.
(14) D-Ribulose 5-phosphate => D-Ribulose 1,5-bisphosphate. Reaction R01523.

[Further reactions]
Oxaloacetate => (S)-Malate. (S)-Malate + NAD+ <=> Oxaloacetate + NADH + H+ (R00342, EC 1.1.1.37). Catalysed by malate dehydrogenase: BW16_13780.
Oxaloacetate => Phosphoenolpyruvate. ATP + Oxaloacetate <=> ADP + Phosphoenolpyruvate + CO2 (R00341, EC 4.1.1.49). Catalysed by phosphoenolpyruvate carboxykinase (ATP): BW16_14495.
